A KEGG organism pathway
Organism: Geoglobus ahangari (Prokaryotes > Archaea > Methanobacteriota > Geoglobus)
Projected from a reference pathway through KEGG orthologs, so not all of it need apply to this organism.

Reaction sequence 1:
Step 1: Pyruvate => (S)-2-Acetolactate. (S)-2-Acetolactate + CO2 <=> 2 Pyruvate (R00226, EC 2.2.1.6). Catalysed by acetolactate synthase I/II/III large subunit: GAH_00330, GAH_01274, GAH_01826; acetolactate synthase I/III small subunit: GAH_01275.
Step 2: (S)-2-Acetolactate <=> 3-Hydroxy-3-methyl-2-oxobutanoic acid (R05071, EC 1.1.1.86). Catalysed by ketol-acid reductoisomerase: GAH_00107.
Step 3: 3-Hydroxy-3-methyl-2-oxobutanoic acid => (R)-2,3-Dihydroxy-3-methylbutanoate. (R)-2,3-Dihydroxy-3-methylbutanoate + NADP+ <=> 3-Hydroxy-3-methyl-2-oxobutanoic acid + NADPH + H+ (R04440, EC 1.1.1.86). Catalysed by ketol-acid reductoisomerase: GAH_00107.
- Alternative to steps 2-3: (S)-2-Acetolactate => (R)-2,3-Dihydroxy-3-methylbutanoate. (R)-2,3-Dihydroxy-3-methylbutanoate + NADP+ <=> (S)-2-Acetolactate + NADPH + H+ (R04439, EC 1.1.1.86). Catalysed by ketol-acid reductoisomerase: GAH_00107.
Step 4: (R)-2,3-Dihydroxy-3-methylbutanoate => 3-Methyl-2-oxobutanoic acid. (R)-2,3-Dihydroxy-3-methylbutanoate <=> 3-Methyl-2-oxobutanoic acid + H2O (R04441, EC 4.2.1.9). Catalysed by dihydroxy-acid dehydratase: GAH_00006.
Step 5: 3-Methyl-2-oxobutanoic acid <=> L-Valine. L-Valine + 2-Oxoglutarate <=> 3-Methyl-2-oxobutanoic acid + L-Glutamate (R01214, EC 2.6.1.42). Catalysed by branched-chain amino acid aminotransferase: GAH_00757.
Step 6: New starting compound: 2-Oxobutanoate => (S)-2-Aceto-2-hydroxybutanoate. Pyruvate + 2-Oxobutanoate <=> (S)-2-Aceto-2-hydroxybutanoate + CO2 (R08648, EC 2.2.1.6). Catalysed by acetolactate synthase I/II/III large subunit: GAH_00330, GAH_01274, GAH_01826; acetolactate synthase I/III small subunit: GAH_01275.
Step 7: (S)-2-Aceto-2-hydroxybutanoate <=> (R)-3-Hydroxy-3-methyl-2-oxopentanoate (R05069, EC 1.1.1.86). Catalysed by ketol-acid reductoisomerase: GAH_00107.
Step 8: (R)-3-Hydroxy-3-methyl-2-oxopentanoate => (R)-2,3-Dihydroxy-3-methylpentanoate. (R)-2,3-Dihydroxy-3-methylpentanoate + NADP+ <=> (R)-3-Hydroxy-3-methyl-2-oxopentanoate + NADPH + H+ (R05068, EC 1.1.1.86). Catalysed by ketol-acid reductoisomerase: GAH_00107.
Step 9: (R)-2,3-Dihydroxy-3-methylpentanoate => (S)-3-Methyl-2-oxopentanoic acid. (R)-2,3-Dihydroxy-3-methylpentanoate <=> (S)-3-Methyl-2-oxopentanoic acid + H2O (R05070, EC 4.2.1.9). Catalysed by dihydroxy-acid dehydratase: GAH_00006.
Step 10: (S)-3-Methyl-2-oxopentanoic acid <=> L-Isoleucine. L-Isoleucine + 2-Oxoglutarate <=> (S)-3-Methyl-2-oxopentanoic acid + L-Glutamate (R02199, EC 2.6.1.42). Catalysed by branched-chain amino acid aminotransferase: GAH_00757.

Reaction sequence 2:
Step 1: L-Glutamate => N-Acetyl-L-glutamate. Acetyl-CoA + L-Glutamate <=> CoA + N-Acetyl-L-glutamate (R00259, EC 2.3.1.1). Catalysed by glutamate N-acetyltransferase / amino-acid N-acetyltransferase: GAH_01714.
Step 2: N-Acetyl-L-glutamate => N-Acetyl-L-glutamate 5-phosphate. ATP + N-Acetyl-L-glutamate <=> ADP + N-Acetyl-L-glutamate 5-phosphate (R02649, EC 2.7.2.8). Catalysed by acetylglutamate kinase: GAH_01168.
Step 3: N-Acetyl-L-glutamate 5-phosphate => N-Acetyl-L-glutamate 5-semialdehyde. N-Acetyl-L-glutamate 5-semialdehyde + Orthophosphate + NADP+ <=> N-Acetyl-L-glutamate 5-phosphate + NADPH + H+ (R03443, EC 1.2.1.38). Catalysed by N-acetyl-gamma-glutamyl-phosphate reductase: GAH_00803.
Step 4: N-Acetyl-L-glutamate 5-semialdehyde => N-Acetylornithine. N-Acetylornithine + 2-Oxoglutarate <=> N-Acetyl-L-glutamate 5-semialdehyde + L-Glutamate (R02283, EC 2.6.1.11). Catalysed by acetylornithine/N-succinyldiaminopimelate aminotransferase: GAH_01819.
Step 5: N-Acetylornithine => L-Ornithine. N-Acetylornithine + H2O <=> Acetate + L-Ornithine (R00669, EC 3.5.1.16). Catalysed by acetylornithine deacetylase: GAH_01677. Alternatively: N-Acetylornithine + L-Glutamate <=> L-Ornithine + N-Acetyl-L-glutamate (R02282, EC 2.3.1.35). Catalysed by glutamate N-acetyltransferase / amino-acid N-acetyltransferase: GAH_01714.

Reaction sequence 3:
Step 1: Pyruvate => (R)-2-Methylmalate. Acetyl-CoA + Pyruvate + H2O <=> (R)-2-Methylmalate + CoA (R07399, EC 2.3.3.21). Catalysed by (R)-citramalate synthase: GAH_01414.
Step 2: (R)-2-Methylmalate => 2-Methylmaleate. (R)-2-Methylmalate <=> 2-Methylmaleate + H2O (R03896, EC 4.2.1.35). Catalysed by 3-isopropylmalate/(R)-2-methylmalate dehydratase large subunit: GAH_00677, GAH_01900; 3-isopropylmalate/(R)-2-methylmalate dehydratase small subunit: GAH_00814, GAH_01813.
Step 3: 2-Methylmaleate => D-erythro-3-Methylmalate. 2-Methylmaleate + H2O <=> D-erythro-3-Methylmalate (R03898, EC 4.2.1.35). Catalysed by 3-isopropylmalate/(R)-2-methylmalate dehydratase large subunit: GAH_00677, GAH_01900; 3-isopropylmalate/(R)-2-methylmalate dehydratase small subunit: GAH_00814, GAH_01813.
Step 4: D-erythro-3-Methylmalate => 2-Oxobutanoate. 2-Oxobutanoate + CO2 + NADH + H+ <=> D-erythro-3-Methylmalate + NAD+ (R00994, EC 1.1.1.85). Catalysed by 3-isopropylmalate dehydrogenase: GAH_00815.

Reaction sequence 4:
Step 1: 3-Methyl-2-oxobutanoic acid + Acetyl-CoA => alpha-Isopropylmalate. alpha-Isopropylmalate + CoA <=> Acetyl-CoA + 3-Methyl-2-oxobutanoic acid + H2O (R01213, EC 2.3.3.13). Catalysed by 2-isopropylmalate synthase: GAH_01283.
Step 2: alpha-Isopropylmalate => (2R,3S)-3-Isopropylmalate. alpha-Isopropylmalate <=> 2-Isopropylmaleate + H2O (R03968, EC 4.2.1.33). Catalysed by 3-isopropylmalate/(R)-2-methylmalate dehydratase large subunit: GAH_00677, GAH_01900; 3-isopropylmalate/(R)-2-methylmalate dehydratase small subunit: GAH_00814, GAH_01813. Then: (2R,3S)-3-Isopropylmalate <=> 2-Isopropylmaleate + H2O (R04001, EC 4.2.1.33). Catalysed by 3-isopropylmalate/(R)-2-methylmalate dehydratase large subunit: GAH_00677, GAH_01900; 3-isopropylmalate/(R)-2-methylmalate dehydratase small subunit: GAH_00814, GAH_01813.
Step 3: (2R,3S)-3-Isopropylmalate => 4-Methyl-2-oxopentanoate. (2R,3S)-3-Isopropylmalate + NAD+ <=> (2S)-2-Isopropyl-3-oxosuccinate + NADH + H+ (R04426, EC 1.1.1.85). Catalysed by 3-isopropylmalate dehydrogenase: GAH_00815. Then: 4-Methyl-2-oxopentanoate + CO2 <=> (2S)-2-Isopropyl-3-oxosuccinate (R01652). Non-enzymatic.

Reaction sequence 5 (genes listed for only part of it):
Step 1: Oxaloacetate + Acetyl-CoA => Citrate. Citrate + CoA <=> Acetyl-CoA + H2O + Oxaloacetate (R00351, EC 2.3.3.5). Catalysed by 2-methylcitrate synthase: GAH_00258.
Step 2: Citrate => Isocitrate. Reaction R01325 then R01900 or R01324. No gene is listed for this step.
Step 3: Isocitrate => 2-Oxoglutarate. Isocitrate + NADP+ <=> Oxalosuccinate + NADPH + H+ (R01899, EC 1.1.1.42). Catalysed by isocitrate dehydrogenase: GAH_01703. Then: Oxalosuccinate <=> 2-Oxoglutarate + CO2 (R00268, EC 1.1.1.42). Catalysed by isocitrate dehydrogenase: GAH_01703. Alternatively: Isocitrate + NADP+ <=> 2-Oxoglutarate + CO2 + NADPH + H+ (R00267, EC 1.1.1.42). Catalysed by isocitrate dehydrogenase: GAH_01703.

Further reactions:
- L-Aspartate => 4-Phospho-L-aspartate. ATP + L-Aspartate <=> ADP + 4-Phospho-L-aspartate (R00480, EC 2.7.2.4). Catalysed by aspartate kinase: GAH_01868.
- 4-Phospho-L-aspartate => L-Aspartate 4-semialdehyde. L-Aspartate 4-semialdehyde + Orthophosphate + NADP+ <=> 4-Phospho-L-aspartate + NADPH + H+ (R02291, EC 1.2.1.11). Catalysed by aspartate-semialdehyde dehydrogenase: GAH_01573.
- Links 2-Oxoglutarate + L-Phenylalanine and L-Glutamate + Phenylpyruvate. L-Phenylalanine + 2-Oxoglutarate <=> Phenylpyruvate + L-Glutamate (R00694, EC 2.6.1.1). Catalysed by aspartate aminotransferase: GAH_01030.
- Links 2-Oxoglutarate + L-Tyrosine and L-Glutamate + 3-(4-Hydroxyphenyl)pyruvate. L-Tyrosine + 2-Oxoglutarate <=> 3-(4-Hydroxyphenyl)pyruvate + L-Glutamate (R00734, EC 2.6.1.1). Catalysed by aspartate aminotransferase: GAH_01030.
- 2-Oxoglutarate => Succinyl-CoA. 2 Reduced ferredoxin + Succinyl-CoA + CO2 + 2 H+ <=> 2 Oxidized ferredoxin + 2-Oxoglutarate + CoA (R01197, EC 1.2.7.11, 1.2.7.3). Catalysed by 2-oxoglutarate/2-oxoacid ferredoxin oxidoreductase subunit alpha: GAH_02013; 2-oxoglutarate/2-oxoacid ferredoxin oxidoreductase subunit beta: GAH_02012; 2-oxoglutarate ferredoxin oxidoreductase subunit delta: GAH_00762.
- Pyruvate => Acetyl-CoA. 2 Reduced ferredoxin + Acetyl-CoA + CO2 + 2 H+ <=> 2 Oxidized ferredoxin + Pyruvate + CoA (R01196, EC 1.2.7.1, 1.2.7.11). Catalysed by pyruvate ferredoxin oxidoreductase alpha subunit: GAH_01439, GAH_02022; pyruvate ferredoxin oxidoreductase beta subunit: GAH_00572, GAH_01438; pyruvate ferredoxin oxidoreductase delta subunit: GAH_01440, GAH_02023; pyruvate ferredoxin oxidoreductase gamma subunit: GAH_00570, GAH_01441, GAH_02024; 2-oxoglutarate/2-oxoacid ferredoxin oxidoreductase subunit alpha: GAH_02013; 2-oxoglutarate/2-oxoacid ferredoxin oxidoreductase subunit beta: GAH_02012.
- 3-Methyl-2-oxobutanoic acid => 2-Methylpropanoyl-CoA. 3-Methyl-2-oxobutanoic acid + CoA + 2 Oxidized ferredoxin <=> 2-Methylpropanoyl-CoA + CO2 + 2 Reduced ferredoxin + H+ (R07160, EC 1.2.7.7). Catalysed by 2-oxoisovalerate ferredoxin oxidoreductase alpha subunit: GAH_00571.
- 2-Oxobutanoate => Propanoyl-CoA. 2 Oxidized ferredoxin + 2-Oxobutanoate + CoA <=> 2 Reduced ferredoxin + Propanoyl-CoA + CO2 + 2 H+ (R01199, EC 1.2.7.1). Catalysed by pyruvate ferredoxin oxidoreductase alpha subunit: GAH_01439, GAH_02022; pyruvate ferredoxin oxidoreductase beta subunit: GAH_00572, GAH_01438; pyruvate ferredoxin oxidoreductase delta subunit: GAH_01440, GAH_02023; pyruvate ferredoxin oxidoreductase gamma subunit: GAH_00570, GAH_01441, GAH_02024.
- 2-Oxobutanoate <=> (S)-2-Aminobutanoate. (S)-2-Aminobutanoate + 2-Oxoglutarate <=> 2-Oxobutanoate + L-Glutamate (R10991, EC 2.6.1.42). Catalysed by branched-chain amino acid aminotransferase: GAH_00757.
- (S)-3-Methyl-2-oxopentanoic acid => (S)-2-Methylbutanoyl-CoA. (S)-3-Methyl-2-oxopentanoic acid + CoA + 2 Oxidized ferredoxin <=> (S)-2-Methylbutanoyl-CoA + CO2 + 2 Reduced ferredoxin + H+ (R08567, EC 1.2.7.7). Catalysed by 2-oxoisovalerate ferredoxin oxidoreductase alpha subunit: GAH_00571.
- Oxaloacetate <=> L-Aspartate. L-Aspartate + 2-Oxoglutarate <=> Oxaloacetate + L-Glutamate (R00355, EC 2.6.1.1). Catalysed by aspartate aminotransferase: GAH_01030.
- alpha-Isopropylmalate => (2R,3S)-3-Isopropylmalate. (2R,3S)-3-Isopropylmalate <=> alpha-Isopropylmalate (R10170, EC 4.2.1.33). Catalysed by 3-isopropylmalate/(R)-2-methylmalate dehydratase large subunit: GAH_00677, GAH_01900; 3-isopropylmalate/(R)-2-methylmalate dehydratase small subunit: GAH_00814, GAH_01813.
- (2R,3S)-3-Isopropylmalate => 4-Methyl-2-oxopentanoate. (2R,3S)-3-Isopropylmalate + NAD+ <=> 4-Methyl-2-oxopentanoate + CO2 + NADH + H+ (R10052, EC 1.1.1.85). Catalysed by 3-isopropylmalate dehydrogenase: GAH_00815.
- 4-Methyl-2-oxopentanoate <=> L-Leucine. L-Leucine + 2-Oxoglutarate <=> 4-Methyl-2-oxopentanoate + L-Glutamate (R01090, EC 2.6.1.42). Catalysed by branched-chain amino acid aminotransferase: GAH_00757.
- 4-Methyl-2-oxopentanoate => 3-Methylbutanoyl-CoA. 4-Methyl-2-oxopentanoate + CoA + 2 Oxidized ferredoxin <=> 3-Methylbutanoyl-CoA + CO2 + 2 Reduced ferredoxin + H+ (R08566, EC 1.2.7.7). Catalysed by 2-oxoisovalerate ferredoxin oxidoreductase alpha subunit: GAH_00571.
- 2-(2'-Methylthio)ethylmalic acid <=> 3-(2'-Methylthio)ethylmalic acid (R08620, EC 4.2.1.170). Catalysed by 3-isopropylmalate/(R)-2-methylmalate dehydratase large subunit: GAH_00677, GAH_01900.
- Links 2-Oxo-5-methylthiopentanoic acid and Homomethionine. 2-Oxo-5-methylthiopentanoic acid + L-Amino acid <=> Homomethionine + 2-Oxo acid (R08622, EC 2.6.1.-). Catalysed by branched-chain amino acid aminotransferase: GAH_00757.
- 2-(3'-Methylthio)propylmalic acid <=> 3-(3'-Methylthio)propylmalic acid (R08624, EC 4.2.1.170). Catalysed by 3-isopropylmalate/(R)-2-methylmalate dehydratase large subunit: GAH_00677, GAH_01900.
- Links 2-Oxo-6-methylthiohexanoic acid and Dihomomethionine. 2-Oxo-6-methylthiohexanoic acid + L-Amino acid <=> Dihomomethionine + 2-Oxo acid (R08626, EC 2.6.1.-). Catalysed by branched-chain amino acid aminotransferase: GAH_00757.
- 2-(4'-Methylthio)butylmalic acid <=> 3-(4'-Methylthio)butylmalic acid (R08628, EC 4.2.1.170). Catalysed by 3-isopropylmalate/(R)-2-methylmalate dehydratase large subunit: GAH_00677, GAH_01900.
- 2-(5'-Methylthio)pentylmalic acid <=> 3-(5'-Methylthio)pentylmalic acid (R08634, EC 4.2.1.170). Catalysed by 3-isopropylmalate/(R)-2-methylmalate dehydratase large subunit: GAH_00677, GAH_01900.
- 2-(6'-Methylthio)hexylmalic acid <=> 3-(6'-Methylthio)hexylmalic acid (R08641, EC 4.2.1.170). Catalysed by 3-isopropylmalate/(R)-2-methylmalate dehydratase large subunit: GAH_00677, GAH_01900.
- 2-(7'-Methylthio)heptylmalic acid <=> 3-(7'-Methylthio)heptylmalic acid (R08645, EC 4.2.1.170). Catalysed by 3-isopropylmalate/(R)-2-methylmalate dehydratase large subunit: GAH_00677, GAH_01900.

The pathway described above: 2-Oxocarboxylic acid metabolism - Geoglobus ahangari
KEGG pathway gah01210
Class: Pathway map

Modules complete in this genome:
- Valine/isoleucine biosynthesis, pyruvate => valine / 2-oxobutanoate => isoleucine (M00019)
- Ornithine biosynthesis, glutamate => ornithine (M00028)
- Citrate cycle, second carbon oxidation, 2-oxoglutarate => oxaloacetate (M00011)
- Isoleucine biosynthesis, pyruvate => 2-oxobutanoate (M00535)
- Leucine biosynthesis, 2-oxoisovalerate => 2-oxoisocaproate (M00432)
- Pyruvate oxidation, pyruvate => acetyl-CoA (M00307)
